Glycerolipid metabolism - Bradyrhizobium sp. BWC-3-1
KEGG pathway brah00561
Organism: Bradyrhizobium sp. BWC-3-1
Projected from a reference pathway through KEGG orthologs, so not all of it need apply to this organism.
Only part of this genome's gene assignments is listed here.
Class: Metabolism > Lipid metabolism

Reactions
  Glycerol => sn-Glycerol 3-phosphate. ATP + Glycerol <=> ADP + sn-Glycerol 3-phosphate (R00847, EC 2.7.1.30). Catalysed by glycerol kinase: glpK (RX329_39015).
